One subsystem of AGORA2 Enterococcus faecalis UAA702, a genome-scale metabolic model of Enterococcus faecalis UAA702, version 2.01: 10 reactions and 11 genes.

reaction | equation | compartment | EC | gene rule | PMID
1,4-beta-D-Glucan glucohydrolase | cellobiose + H2O => 2 D-glucose | cytosol | 3.2.1.21 | UK1_RS08525 or UK1_RS11210 or UK1_RS09765 or UK1_RS09740 | -
beta-glucosidase (methyl-alpha-D-glucoside) | H2O + alpha-Methyl-D-glucoside <=> D-glucose + methanol | cytosol | 3.2.1.21 | UK1_RS09740 or UK1_RS09765 or UK1_RS11210 or UK1_RS08525 | -
beta-glucosidase | H2O + beta-Methylglucoside <=> D-glucose + methanol | cytosol | 3.2.1.21 | UK1_RS09740 or UK1_RS09765 or UK1_RS11210 or UK1_RS08525 | -
Maltose phosphorylase | Maltose + phosphate <=> beta D-Glucose 1-phosphate + D-glucose | cytosol | 2.4.1.8 | UK1_RS08145 and unknown gene | -
alpha,alpha-Trehalose:orthophosphate beta-D-glucosyltransferase | phosphate + Trehalose <=> beta D-Glucose 1-phosphate + D-glucose | cytosol | 2.4.1.64 | unknown gene and UK1_RS08145 | -
beta-fructofuranosidase | H2O + Sucrose 6-phosphate => D-Fructose + D-Glucose 6-phosphate | cytosol | 3.2.1.26 | - | -
trehalose 6-phosphate:phosphate b-D-glucosyltransferase | phosphate + alpha,alpha-Trehalose 6-phosphate <=> D-Glucose 1-phosphate + D-Glucose 6-phosphate | cytosol | 2.4.1.216 | UK1_RS18120 | -
Alpha-Glucosidase | H2O + Maltose => 2 D-glucose | cytosol | 3.2.1.20 | UK1_RS10300 or UK1_RS12310 | -
maltose-6-phosphate hydrolase | H2O + Maltose 6-phosphate => D-Glucose 6-phosphate + D-glucose | cytosol | 3.2.1.122 | - | -
maltose O-acetyltransferase | Acetyl-CoA + Maltose <=> Acetyl-maltose + CoA | cytosol | 2.3.1.79 | UK1_RS17220 or UK1_RS08875 or UK1_RS05005 | -

Subsystem: Starch and sucrose metabolism